Staphylococcus aureus subsp. aureus Mu50 (ModelSEED/ProjectNotebooks): Porphyrin and chlorophyll metabolism
Organism: Staphylococcus aureus subsp. aureus Mu50
21 reactions and 17 genes.
The model file names no subsystems; reactions are grouped by the subsystem or pathway that their identifiers have in BiGG, VMH, KEGG or MetaCyc, so a group may be only a fragment of its pathway.

- 5-Aminolevulinate <=> L-Glutamate1-semialdehyde in the cytosol. (S)-4-Amino-5-oxopentanoate 4,5-aminomutase (EC 5.4.3.8), encoded by peg_1667 or peg_1864.
- L-Glutamyl-tRNA-Glu + NADPH + H+ <=> NADP + L-Glutamate1-semialdehyde + tRNA-Glu in the cytosol. L-glutamate-semialdehyde: NADP+ (EC 1.2.1.70), encoded by peg_1672.
- L-Glutamate + H+ + tRNA-Glu + ATP => PPi + L-Glutamyl-tRNA-Glu + AMP in the cytosol. L-Glutamate:tRNA(Glu) ligase (AMP-forming) (EC 6.1.1.17, 6.1.1.24), encoded by peg_528.
- 3 O2 + 2 ProtoporphyrinogenIX <=> 2 Protoporphyrin + 6 H2O in the cytosol. Protoporphyrinogen-IX:oxygen oxidoreductase (EC 1.3.3.4), encoded by peg_1832.
- Protoporphyrin + Fe2+ <=> 2 H+ + Heme in the cytosol. Protoporphyrin ferro-lyase (EC 4.99.1.1), encoded by peg_1833.
- Farnesyldiphosphate + Heme + H2O <=> PPi + hemeO in the cytosol. Heme O synthase (EC 2.5.1.-), encoded by peg_1116.
- Cobinamide + ATP <=> Adenosyl cobinamide + Triphosphate in the cytosol. ATP:cobinamide Cobeta-adenosyltransferase (EC 2.5.1.17), encoded by GAP.
- Adenosyl cobinamide + GTP <=> H+ + Adenosyl cobinamide phosphate + GDP in the cytosol. rxn04413 (EC 2.7.1.156), encoded by GAP.
- GTP + H+ + Adenosyl cobinamide phosphate <=> PPi + Adenosylcobinamide-GDP in the cytosol. Adenosyl cobinamide phosphate guanyltransferase (EC 2.7.7.62), encoded by INITIAL.
- alpha-Ribazole + Adenosylcobinamide-GDP <=> GMP + Calomide in the cytosol. Adenosylcobalamin 5'-phosphate synthase (EC 2.7.8.26), encoded by INITIAL.
- 2 5-Aminolevulinate => H+ + Porphobilinogen + 2 H2O in the cytosol. 5-Aminolevulinate hydro-lyase(adding 5-aminolevulinate and (EC 4.2.1.24), encoded by peg_1668.
- 4 Porphobilinogen + H2O => Hydroxymethylbilane + 4 NH3 in the cytosol. Porphobilinogen ammonia-lyase (polymerizing) (EC 2.5.1.61, 4.3.1.8), encoded by peg_1670.
- Hydroxymethylbilane <=> UroporphyrinogenIII + H2O in the cytosol. Hydroxymethylbilane hydro-lyase(cyclizing) (EC 4.2.1.75), encoded by peg_1669.
- 2 S-Adenosyl-L-methionine + UroporphyrinogenIII <=> 2 H+ + 2 S-Adenosyl-homocysteine + Precorrin 2 in the cytosol. S-Adenosyl-L-methionine:uroporphyrin-III C-methyltransferase (EC 2.1.1.107), encoded by peg_2398.
- NAD + Precorrin 2 <=> H+ + Sirohydrochlorin + NADH in the cytosol. S-Adenosyl-L-methionine:uroporphyrin-III C-methyltransferase (EC 1.3.1.76), encoded by peg_2619 or peg_2398.
- Siroheme + 2 H+ <=> Fe2+ + Sirohydrochlorin in the cytosol. S-Adenosyl-L-methionine:uroporphyrin-III C-methyltransferase (EC 4.99.1.4), encoded by peg_2401.
- 4 H+ + O2 + 4 Fe2+ <=> 4 fe3 + 2 H2O in the cytosol. Fe(II):oxygen oxidoreductase (EC 1.16.3.1), encoded by peg_2139.
- 4 H+ + UroporphyrinogenIII <=> CoproporphyrinogenIII + 4 CO2 in the cytosol. Uroporphyrinogen-III carboxy-lyase (EC 4.1.1.37), encoded by peg_1834.
- Nicotinate ribonucleotide + Dimethylbenzimidazole <=> H+ + Niacin + alpha-Ribazole 5'-phosphate in the cytosol. Nicotinate-nucleotide:dimethylbenzimidazole (EC 2.4.2.21), encoded by INITIAL.
- H2O + alpha-Ribazole 5'-phosphate => H+ + alpha-Ribazole + Phosphate in the cytosol. alpha-ribazole 5-phosphate phosphatase (EC 3.1.3.73), encoded by INITIAL.
- UroporphyrinogenI + 4 H+ <=> 4 CO2 + CoproporphyrinogenI in the cytosol. Uroporphyrinogen I carboxy-lyase (EC 4.1.1.37), encoded by peg_1834.

Genes: peg_1667, peg_1864, peg_528, peg_2619, peg_2398, peg_1832, peg_1116, GAP, peg_1672, INITIAL, peg_1668, peg_2139, peg_1833, peg_2401, peg_1834, peg_1670, peg_1669